Transport, extracellular in an organism or community that the file does not name
Subsystem of bin_37_operams (gzampieri/coco_paper), a genome-scale metabolic model of an organism or community that the file does not name. It holds 28 reactions and 13 genes.
The model file names no subsystems; reactions are grouped by the subsystem or pathway that their identifiers have in BiGG, VMH, KEGG or MetaCyc, so a group may be only a fragment of its pathway.

1. Acetaldehyde reversible transport (ACALDt)
   Acetaldehyde [extracellular space] <=> Acetaldehyde [cytosol]
   Genes: none (spontaneous)

2. Adenine transport in via proton symport (ADEt2)
   Adenine [extracellular space] + H+ [extracellular space] => Adenine [cytosol] + H+ [cytosol]

3. Alanine-Sodium symporter (ALAt4)
   L-Alanine [extracellular space] + Sodium [extracellular space] => L-Alanine [cytosol] + Sodium [cytosol]
   Genes: bin_37_operams__4_86

4. L arganine reversible transport via proton symport (ARGt2r)
   L-Arginine [extracellular space] + H+ [extracellular space] => L-Arginine [cytosol] + H+ [cytosol]
   Genes: bin_37_operams__4_325

5. Benzoate transport (diffusion) (BZt)
   Benzoate [extracellular space] <=> Benzoate [cytosol]
   Genes: none (spontaneous)

6. Lysine/Cadaverine antiporter (CADVt)
   1,5-Diaminopentane [cytosol] + H+ [extracellular space] + L-Lysine [extracellular space] => H+ [cytosol] + L-Lysine [cytosol] + 1,5-Diaminopentane [extracellular space]

7. CO2 transporter via diffusion (CO2t)
   CO2 [extracellular space] <=> CO2 [cytosol]
   Genes: none (spontaneous)

8. CO transporter via diffusion (COt)
   Carbon monoxide [cytosol] <=> Carbon monoxide [extracellular space]

9. Ethanolamine transport via diffusion  extracellular (ETHAt)
   Ethanolamine [extracellular space] <=> Ethanolamine [cytosol]

10. Glycoaldehydye reversible transport (GCALDt)
   Glycolaldehyde [extracellular space] <=> Glycolaldehyde [cytosol]

11. Glycine transport via sodium symport (GLYt4)
   Glycine [extracellular space] + Sodium [extracellular space] => Glycine [cytosol] + Sodium [cytosol]
   Genes: bin_37_operams__4_86

12. Guanine reversible transport via proton symport (GUAt2r)
   Guanine [extracellular space] + H+ [extracellular space] => Guanine [cytosol] + H+ [cytosol]
   Genes: bin_37_operams__1_270

13. H2O transport via diffusion (H2Ot)
   H2O [extracellular space] <=> H2O [cytosol]
   Genes: none (spontaneous)

14. H2St
   Hydrogen sulfide [extracellular space] <=> Hydrogen sulfide [cytosol]
   Genes: none (spontaneous)

15. H+/K+ gastric/non-gastric P-ATPase and ABC ATPase (HKt), EC 3.6.3.12
   ATP [cytosol] + H2O [cytosol] + Potassium [extracellular space] => ADP [cytosol] + Potassium [cytosol] + Phosphate [cytosol] + H+ [extracellular space]
   Genes: bin_37_operams__1_257

16. Hypoxanthine reversible transport via proton symport (HXANt2r)
   H+ [extracellular space] + Hypoxanthine [extracellular space] => H+ [cytosol] + Hypoxanthine [cytosol]
   Genes: bin_37_operams__1_270

17. Potassium reversible transport  via proton symport (Kt2r)
   H+ [extracellular space] + Potassium [extracellular space] => H+ [cytosol] + Potassium [cytosol]
   Genes: bin_37_operams__1_237 or bin_37_operams__1_399 or bin_37_operams__3_244 or bin_37_operams__4_116

18. Lactose transport via proton symport (LCTSt)
   H+ [extracellular space] + Lactose [extracellular space] <=> H+ [cytosol] + Lactose [cytosol]

19. L lysine reversible transport via proton symport (LYSt2r)
   H+ [extracellular space] + L-Lysine [extracellular space] => H+ [cytosol] + L-Lysine [cytosol]
   Genes: bin_37_operams__7_173

20. Ammonia reversible transport (NH4t)
   Ammonium [extracellular space] <=> Ammonium [cytosol]
   Genes: bin_37_operams__2_411 (can also be spontaneous)

21. NMN transport via NMN glycohydrolase (NMNt7), EC 3.2.2.14
   H2O [cytosol] + NMN [extracellular space] => H+ [cytosol] + Nicotinamide [cytosol] + Alpha-D-Ribose 5-phosphate [cytosol]

22. O2 transport  diffusion (O2t)
   O2 [extracellular space] <=> O2 [cytosol]
   Genes: none (spontaneous)

23. Phosphate reversible transport via symport (PIt2r)
   H+ [extracellular space] + Phosphate [extracellular space] <=> H+ [cytosol] + Phosphate [cytosol]
   Genes: bin_37_operams__4_152

24. L proline reversible transport via proton symport (PROt2r)
   H+ [extracellular space] + L-Proline [extracellular space] <=> H+ [cytosol] + L-Proline [cytosol]
   Genes: bin_37_operams__3_202 or bin_37_operams__9_43

25. Putrescine/ornithine antiporter (PTRCORNt7)
   Ornithine [cytosol] + Putrescine [extracellular space] <=> Putrescine [cytosol] + Ornithine [extracellular space]

26. Spermidine transport out via proton antiport (SPMDt3)
   Spermidine [cytosol] + H+ [extracellular space] => H+ [cytosol] + Spermidine [extracellular space]

27. Urea transport via facilitate diffusion (UREAt)
   Urea [extracellular space] <=> Urea [cytosol]

28. Methanol diffusion (MEOHt2)
   Methanol [extracellular space] <=> Methanol [cytosol]

Genes: bin_37_operams__4_86, bin_37_operams__4_325, bin_37_operams__1_270, bin_37_operams__1_257, bin_37_operams__1_237, bin_37_operams__1_399, bin_37_operams__3_244, bin_37_operams__4_116, bin_37_operams__7_173, bin_37_operams__2_411, bin_37_operams__4_152, bin_37_operams__3_202, bin_37_operams__9_43